Reactions with no subsystem in an organism or community that the file does not name (part 100 of 106)
Subsystem of modelKMX_PH20 (edkerk/pcSecYeastSpecies), a genome-scale metabolic model of an organism or community that the file does not name. It holds 17129 reactions and 738 genes.

16880. r_KLMA_10631_peptide_translation
   593 ATP + 1186 H2O + 593 GTP + 9 Val-tRNA(Val) + 15 Ile-tRNA(Ile) + 24 Leu-tRNA(Leu) + 5 Trp-tRNA(Trp) + 6 Met-tRNA(Met) + 5 Cys-tRNA(Cys) + 3 His-tRNA(His) + 5 Tyr-tRNA(Tyr) + 15 Ala-tRNA(Ala) + 8 Asn-tRNA(Asn) + 16 Gln-tRNA(Gln) + 18 Gly-tRNA(Gly) + 36 Lys-tRNA(Lys) + 14 Phe-tRNA(Phe) + 14 Pro-tRNA(Pro) + 24 Ser-tRNA(Ser) + 15 Thr-tRNA(Thr) + 17 Asp-tRNA(Asp) + 5 s_0428 + 42 s_0748 => 1186 H+ + 593 ADP + 1186 phosphate + 593 GDP + 9 tRNA(Val), cytoplasmic + 15 tRNA(Ile), cytoplasmic + 24 tRNA(Leu), cytoplasmic + 5 tRNA(Trp), cytoplasmic + 6 tRNA(Met), cytoplasmic + 5 tRNA(Cys), cytoplasmic + 3 tRNA(His), cytoplasmic + 5 tRNA(Tyr), cytoplasmic + 15 tRNA(Ala), cytoplasmic + 8 tRNA(Asn), cytoplasmic + 16 tRNA(Gln), cytoplasmic + 18 tRNA(Gly), cytoplasmic + 36 tRNA(Lys), cytoplasmic + 14 tRNA(Phe), cytoplasmic + 14 tRNA(Pro), cytoplasmic + 24 tRNA(Ser), cytoplasmic + 15 tRNA(Thr), cytoplasmic + 17 tRNA(Asp), cytoplasmic + 5 s_1583 + 42 s_1591 + KLMA 10631 peptide  (cytoplasm)

16881. r_KLMA_10694_peptide_translation
   527 ATP + 1054 H2O + 527 GTP + 14 Val-tRNA(Val) + 17 Ile-tRNA(Ile) + 24 Leu-tRNA(Leu) + 3 Trp-tRNA(Trp) + 6 Met-tRNA(Met) + 7 Cys-tRNA(Cys) + 9 His-tRNA(His) + 14 Tyr-tRNA(Tyr) + 14 Ala-tRNA(Ala) + 4 Asn-tRNA(Asn) + 15 Gln-tRNA(Gln) + 18 Gly-tRNA(Gly) + 18 Lys-tRNA(Lys) + 12 Phe-tRNA(Phe) + 11 Pro-tRNA(Pro) + 14 Ser-tRNA(Ser) + 11 Thr-tRNA(Thr) + 21 Asp-tRNA(Asp) + 13 s_0428 + 18 s_0748 => 1054 H+ + 527 ADP + 1054 phosphate + 527 GDP + 14 tRNA(Val), cytoplasmic + 17 tRNA(Ile), cytoplasmic + 24 tRNA(Leu), cytoplasmic + 3 tRNA(Trp), cytoplasmic + 6 tRNA(Met), cytoplasmic + 7 tRNA(Cys), cytoplasmic + 9 tRNA(His), cytoplasmic + 14 tRNA(Tyr), cytoplasmic + 14 tRNA(Ala), cytoplasmic + 4 tRNA(Asn), cytoplasmic + 15 tRNA(Gln), cytoplasmic + 18 tRNA(Gly), cytoplasmic + 18 tRNA(Lys), cytoplasmic + 12 tRNA(Phe), cytoplasmic + 11 tRNA(Pro), cytoplasmic + 14 tRNA(Ser), cytoplasmic + 11 tRNA(Thr), cytoplasmic + 21 tRNA(Asp), cytoplasmic + 13 s_1583 + 18 s_1591 + KLMA 10694 peptide  (cytoplasm)

16882. r_KLMA_10700_peptide_translation
   289 ATP + 578 H2O + 289 GTP + 14 Val-tRNA(Val) + 8 Ile-tRNA(Ile) + 11 Leu-tRNA(Leu) + 2 Met-tRNA(Met) + 3 His-tRNA(His) + 6 Tyr-tRNA(Tyr) + 12 Ala-tRNA(Ala) + 3 Asn-tRNA(Asn) + 7 Gln-tRNA(Gln) + 12 Gly-tRNA(Gly) + 17 Lys-tRNA(Lys) + 6 Phe-tRNA(Phe) + 6 Pro-tRNA(Pro) + 10 Ser-tRNA(Ser) + 7 Thr-tRNA(Thr) + 5 Asp-tRNA(Asp) + 10 s_0428 + 5 s_0748 => 578 H+ + 289 ADP + 578 phosphate + 289 GDP + 14 tRNA(Val), cytoplasmic + 8 tRNA(Ile), cytoplasmic + 11 tRNA(Leu), cytoplasmic + 2 tRNA(Met), cytoplasmic + 3 tRNA(His), cytoplasmic + 6 tRNA(Tyr), cytoplasmic + 12 tRNA(Ala), cytoplasmic + 3 tRNA(Asn), cytoplasmic + 7 tRNA(Gln), cytoplasmic + 12 tRNA(Gly), cytoplasmic + 17 tRNA(Lys), cytoplasmic + 6 tRNA(Phe), cytoplasmic + 6 tRNA(Pro), cytoplasmic + 10 tRNA(Ser), cytoplasmic + 7 tRNA(Thr), cytoplasmic + 5 tRNA(Asp), cytoplasmic + 10 s_1583 + 5 s_1591 + KLMA 10700 peptide  (cytoplasm)

16883. r_KLMA_10701_peptide_translation
   401 ATP + 802 H2O + 401 GTP + 14 Val-tRNA(Val) + 11 Ile-tRNA(Ile) + 12 Leu-tRNA(Leu) + Trp-tRNA(Trp) + 3 Met-tRNA(Met) + 5 His-tRNA(His) + 5 Tyr-tRNA(Tyr) + 29 Ala-tRNA(Ala) + 7 Asn-tRNA(Asn) + 8 Gln-tRNA(Gln) + 8 Gly-tRNA(Gly) + 22 Lys-tRNA(Lys) + 5 Phe-tRNA(Phe) + 9 Pro-tRNA(Pro) + 8 Ser-tRNA(Ser) + 7 Thr-tRNA(Thr) + 7 Asp-tRNA(Asp) + 25 s_0428 + 14 s_0748 => 802 H+ + 401 ADP + 802 phosphate + 401 GDP + 14 tRNA(Val), cytoplasmic + 11 tRNA(Ile), cytoplasmic + 12 tRNA(Leu), cytoplasmic + tRNA(Trp), cytoplasmic + 3 tRNA(Met), cytoplasmic + 5 tRNA(His), cytoplasmic + 5 tRNA(Tyr), cytoplasmic + 29 tRNA(Ala), cytoplasmic + 7 tRNA(Asn), cytoplasmic + 8 tRNA(Gln), cytoplasmic + 8 tRNA(Gly), cytoplasmic + 22 tRNA(Lys), cytoplasmic + 5 tRNA(Phe), cytoplasmic + 9 tRNA(Pro), cytoplasmic + 8 tRNA(Ser), cytoplasmic + 7 tRNA(Thr), cytoplasmic + 7 tRNA(Asp), cytoplasmic + 25 s_1583 + 14 s_1591 + KLMA 10701 peptide  (cytoplasm)

16884. r_KLMA_10702_peptide_translation
   217 ATP + 434 H2O + 217 GTP + 5 Val-tRNA(Val) + 5 Ile-tRNA(Ile) + 10 Leu-tRNA(Leu) + Trp-tRNA(Trp) + 3 Met-tRNA(Met) + Tyr-tRNA(Tyr) + 27 Ala-tRNA(Ala) + Asn-tRNA(Asn) + Gln-tRNA(Gln) + 9 Gly-tRNA(Gly) + 8 Lys-tRNA(Lys) + 4 Phe-tRNA(Phe) + 2 Pro-tRNA(Pro) + 5 Ser-tRNA(Ser) + 3 Thr-tRNA(Thr) + 8 Asp-tRNA(Asp) + 15 s_0748 => 434 H+ + 217 ADP + 434 phosphate + 217 GDP + 5 tRNA(Val), cytoplasmic + 5 tRNA(Ile), cytoplasmic + 10 tRNA(Leu), cytoplasmic + tRNA(Trp), cytoplasmic + 3 tRNA(Met), cytoplasmic + tRNA(Tyr), cytoplasmic + 27 tRNA(Ala), cytoplasmic + tRNA(Asn), cytoplasmic + tRNA(Gln), cytoplasmic + 9 tRNA(Gly), cytoplasmic + 8 tRNA(Lys), cytoplasmic + 4 tRNA(Phe), cytoplasmic + 2 tRNA(Pro), cytoplasmic + 5 tRNA(Ser), cytoplasmic + 3 tRNA(Thr), cytoplasmic + 8 tRNA(Asp), cytoplasmic + 15 s_1591 + KLMA 10702 peptide  (cytoplasm)

16885. r_KLMA_10719_peptide_translation
   2291 ATP + 4582 H2O + 2291 GTP + 76 Val-tRNA(Val) + 93 Ile-tRNA(Ile) + 168 Leu-tRNA(Leu) + 12 Trp-tRNA(Trp) + 20 Met-tRNA(Met) + 17 Cys-tRNA(Cys) + 19 His-tRNA(His) + 33 Tyr-tRNA(Tyr) + 49 Ala-tRNA(Ala) + 65 Asn-tRNA(Asn) + 35 Gln-tRNA(Gln) + 21 Gly-tRNA(Gly) + 90 Lys-tRNA(Lys) + 63 Phe-tRNA(Phe) + 24 Pro-tRNA(Pro) + 123 Ser-tRNA(Ser) + 59 Thr-tRNA(Thr) + 71 Asp-tRNA(Asp) + 33 s_0428 + 74 s_0748 => 4582 H+ + 2291 ADP + 4582 phosphate + 2291 GDP + 76 tRNA(Val), cytoplasmic + 93 tRNA(Ile), cytoplasmic + 168 tRNA(Leu), cytoplasmic + 12 tRNA(Trp), cytoplasmic + 20 tRNA(Met), cytoplasmic + 17 tRNA(Cys), cytoplasmic + 19 tRNA(His), cytoplasmic + 33 tRNA(Tyr), cytoplasmic + 49 tRNA(Ala), cytoplasmic + 65 tRNA(Asn), cytoplasmic + 35 tRNA(Gln), cytoplasmic + 21 tRNA(Gly), cytoplasmic + 90 tRNA(Lys), cytoplasmic + 63 tRNA(Phe), cytoplasmic + 24 tRNA(Pro), cytoplasmic + 123 tRNA(Ser), cytoplasmic + 59 tRNA(Thr), cytoplasmic + 71 tRNA(Asp), cytoplasmic + 33 s_1583 + 74 s_1591 + KLMA 10719 peptide  (cytoplasm)

16886. r_KLMA_10721_peptide_translation
   255 ATP + 510 H2O + 255 GTP + 8 Val-tRNA(Val) + 12 Ile-tRNA(Ile) + 13 Leu-tRNA(Leu) + 4 Met-tRNA(Met) + 3 Cys-tRNA(Cys) + His-tRNA(His) + 2 Tyr-tRNA(Tyr) + 17 Ala-tRNA(Ala) + 6 Asn-tRNA(Asn) + 6 Gln-tRNA(Gln) + 4 Gly-tRNA(Gly) + 8 Lys-tRNA(Lys) + 3 Phe-tRNA(Phe) + 8 Pro-tRNA(Pro) + 9 Ser-tRNA(Ser) + 6 Thr-tRNA(Thr) + 6 Asp-tRNA(Asp) + 5 s_0428 + 6 s_0748 => 510 H+ + 255 ADP + 510 phosphate + 255 GDP + 8 tRNA(Val), cytoplasmic + 12 tRNA(Ile), cytoplasmic + 13 tRNA(Leu), cytoplasmic + 4 tRNA(Met), cytoplasmic + 3 tRNA(Cys), cytoplasmic + tRNA(His), cytoplasmic + 2 tRNA(Tyr), cytoplasmic + 17 tRNA(Ala), cytoplasmic + 6 tRNA(Asn), cytoplasmic + 6 tRNA(Gln), cytoplasmic + 4 tRNA(Gly), cytoplasmic + 8 tRNA(Lys), cytoplasmic + 3 tRNA(Phe), cytoplasmic + 8 tRNA(Pro), cytoplasmic + 9 tRNA(Ser), cytoplasmic + 6 tRNA(Thr), cytoplasmic + 6 tRNA(Asp), cytoplasmic + 5 s_1583 + 6 s_1591 + KLMA 10721 peptide  (cytoplasm)

16887. r_KLMA_10769_peptide_translation
   323 ATP + 646 H2O + 323 GTP + 17 Val-tRNA(Val) + 8 Ile-tRNA(Ile) + 8 Leu-tRNA(Leu) + 5 Met-tRNA(Met) + Cys-tRNA(Cys) + 6 His-tRNA(His) + 8 Tyr-tRNA(Tyr) + 10 Ala-tRNA(Ala) + 7 Asn-tRNA(Asn) + 8 Gln-tRNA(Gln) + 12 Gly-tRNA(Gly) + 19 Lys-tRNA(Lys) + 5 Phe-tRNA(Phe) + 7 Pro-tRNA(Pro) + 9 Ser-tRNA(Ser) + 8 Thr-tRNA(Thr) + 3 Asp-tRNA(Asp) + 12 s_0428 + 8 s_0748 => 646 H+ + 323 ADP + 646 phosphate + 323 GDP + 17 tRNA(Val), cytoplasmic + 8 tRNA(Ile), cytoplasmic + 8 tRNA(Leu), cytoplasmic + 5 tRNA(Met), cytoplasmic + tRNA(Cys), cytoplasmic + 6 tRNA(His), cytoplasmic + 8 tRNA(Tyr), cytoplasmic + 10 tRNA(Ala), cytoplasmic + 7 tRNA(Asn), cytoplasmic + 8 tRNA(Gln), cytoplasmic + 12 tRNA(Gly), cytoplasmic + 19 tRNA(Lys), cytoplasmic + 5 tRNA(Phe), cytoplasmic + 7 tRNA(Pro), cytoplasmic + 9 tRNA(Ser), cytoplasmic + 8 tRNA(Thr), cytoplasmic + 3 tRNA(Asp), cytoplasmic + 12 s_1583 + 8 s_1591 + KLMA 10769 peptide  (cytoplasm)

16888. r_KLMA_10786_peptide_translation
   475 ATP + 950 H2O + 475 GTP + 20 Val-tRNA(Val) + 12 Ile-tRNA(Ile) + 17 Leu-tRNA(Leu) + 4 Met-tRNA(Met) + 2 Cys-tRNA(Cys) + His-tRNA(His) + 7 Tyr-tRNA(Tyr) + 21 Ala-tRNA(Ala) + 8 Asn-tRNA(Asn) + 13 Gln-tRNA(Gln) + 18 Gly-tRNA(Gly) + 30 Lys-tRNA(Lys) + 6 Phe-tRNA(Phe) + 9 Pro-tRNA(Pro) + 5 Ser-tRNA(Ser) + 10 Thr-tRNA(Thr) + 11 Asp-tRNA(Asp) + 26 s_0428 + 17 s_0748 => 950 H+ + 475 ADP + 950 phosphate + 475 GDP + 20 tRNA(Val), cytoplasmic + 12 tRNA(Ile), cytoplasmic + 17 tRNA(Leu), cytoplasmic + 4 tRNA(Met), cytoplasmic + 2 tRNA(Cys), cytoplasmic + tRNA(His), cytoplasmic + 7 tRNA(Tyr), cytoplasmic + 21 tRNA(Ala), cytoplasmic + 8 tRNA(Asn), cytoplasmic + 13 tRNA(Gln), cytoplasmic + 18 tRNA(Gly), cytoplasmic + 30 tRNA(Lys), cytoplasmic + 6 tRNA(Phe), cytoplasmic + 9 tRNA(Pro), cytoplasmic + 5 tRNA(Ser), cytoplasmic + 10 tRNA(Thr), cytoplasmic + 11 tRNA(Asp), cytoplasmic + 26 s_1583 + 17 s_1591 + KLMA 10786 peptide  (cytoplasm)

16889. r_KLMA_10791_peptide_translation
   1289 ATP + 2578 H2O + 1289 GTP + 38 Val-tRNA(Val) + 37 Ile-tRNA(Ile) + 55 Leu-tRNA(Leu) + 3 Trp-tRNA(Trp) + 23 Met-tRNA(Met) + 6 Cys-tRNA(Cys) + 13 His-tRNA(His) + 21 Tyr-tRNA(Tyr) + 46 Ala-tRNA(Ala) + 29 Asn-tRNA(Asn) + 24 Gln-tRNA(Gln) + 32 Gly-tRNA(Gly) + 57 Lys-tRNA(Lys) + 23 Phe-tRNA(Phe) + 27 Pro-tRNA(Pro) + 30 Ser-tRNA(Ser) + 30 Thr-tRNA(Thr) + 47 Asp-tRNA(Asp) + 50 s_0428 + 53 s_0748 => 2578 H+ + 1289 ADP + 2578 phosphate + 1289 GDP + 38 tRNA(Val), cytoplasmic + 37 tRNA(Ile), cytoplasmic + 55 tRNA(Leu), cytoplasmic + 3 tRNA(Trp), cytoplasmic + 23 tRNA(Met), cytoplasmic + 6 tRNA(Cys), cytoplasmic + 13 tRNA(His), cytoplasmic + 21 tRNA(Tyr), cytoplasmic + 46 tRNA(Ala), cytoplasmic + 29 tRNA(Asn), cytoplasmic + 24 tRNA(Gln), cytoplasmic + 32 tRNA(Gly), cytoplasmic + 57 tRNA(Lys), cytoplasmic + 23 tRNA(Phe), cytoplasmic + 27 tRNA(Pro), cytoplasmic + 30 tRNA(Ser), cytoplasmic + 30 tRNA(Thr), cytoplasmic + 47 tRNA(Asp), cytoplasmic + 50 s_1583 + 53 s_1591 + KLMA 10791 peptide  (cytoplasm)

16890. r_KLMA_20031_peptide_translation
   841 ATP + 1682 H2O + 841 GTP + 16 Val-tRNA(Val) + 25 Ile-tRNA(Ile) + 46 Leu-tRNA(Leu) + 18 Met-tRNA(Met) + 2 Cys-tRNA(Cys) + 8 His-tRNA(His) + 7 Tyr-tRNA(Tyr) + 26 Ala-tRNA(Ala) + 26 Asn-tRNA(Asn) + 25 Gln-tRNA(Gln) + 21 Gly-tRNA(Gly) + 25 Lys-tRNA(Lys) + 19 Phe-tRNA(Phe) + 23 Pro-tRNA(Pro) + 31 Ser-tRNA(Ser) + 29 Thr-tRNA(Thr) + 28 Asp-tRNA(Asp) + 15 s_0428 + 30 s_0748 => 1682 H+ + 841 ADP + 1682 phosphate + 841 GDP + 16 tRNA(Val), cytoplasmic + 25 tRNA(Ile), cytoplasmic + 46 tRNA(Leu), cytoplasmic + 18 tRNA(Met), cytoplasmic + 2 tRNA(Cys), cytoplasmic + 8 tRNA(His), cytoplasmic + 7 tRNA(Tyr), cytoplasmic + 26 tRNA(Ala), cytoplasmic + 26 tRNA(Asn), cytoplasmic + 25 tRNA(Gln), cytoplasmic + 21 tRNA(Gly), cytoplasmic + 25 tRNA(Lys), cytoplasmic + 19 tRNA(Phe), cytoplasmic + 23 tRNA(Pro), cytoplasmic + 31 tRNA(Ser), cytoplasmic + 29 tRNA(Thr), cytoplasmic + 28 tRNA(Asp), cytoplasmic + 15 s_1583 + 30 s_1591 + KLMA 20031 peptide  (cytoplasm)

16891. r_KLMA_20051_peptide_translation
   247 ATP + 494 H2O + 247 GTP + 7 Val-tRNA(Val) + 3 Ile-tRNA(Ile) + 9 Leu-tRNA(Leu) + 2 Trp-tRNA(Trp) + 3 Met-tRNA(Met) + His-tRNA(His) + Tyr-tRNA(Tyr) + 10 Ala-tRNA(Ala) + 3 Asn-tRNA(Asn) + 4 Gln-tRNA(Gln) + 3 Gly-tRNA(Gly) + 26 Lys-tRNA(Lys) + Phe-tRNA(Phe) + 2 Pro-tRNA(Pro) + 9 Ser-tRNA(Ser) + 3 Thr-tRNA(Thr) + 2 Asp-tRNA(Asp) + 15 s_0428 + 19 s_0748 => 494 H+ + 247 ADP + 494 phosphate + 247 GDP + 7 tRNA(Val), cytoplasmic + 3 tRNA(Ile), cytoplasmic + 9 tRNA(Leu), cytoplasmic + 2 tRNA(Trp), cytoplasmic + 3 tRNA(Met), cytoplasmic + tRNA(His), cytoplasmic + tRNA(Tyr), cytoplasmic + 10 tRNA(Ala), cytoplasmic + 3 tRNA(Asn), cytoplasmic + 4 tRNA(Gln), cytoplasmic + 3 tRNA(Gly), cytoplasmic + 26 tRNA(Lys), cytoplasmic + tRNA(Phe), cytoplasmic + 2 tRNA(Pro), cytoplasmic + 9 tRNA(Ser), cytoplasmic + 3 tRNA(Thr), cytoplasmic + 2 tRNA(Asp), cytoplasmic + 15 s_1583 + 19 s_1591 + KLMA 20051 peptide  (cytoplasm)

16892. r_KLMA_20053_peptide_translation
   239 ATP + 478 H2O + 239 GTP + 12 Val-tRNA(Val) + 7 Ile-tRNA(Ile) + 14 Leu-tRNA(Leu) + 3 Met-tRNA(Met) + 7 Tyr-tRNA(Tyr) + 12 Ala-tRNA(Ala) + 5 Asn-tRNA(Asn) + 5 Gln-tRNA(Gln) + 9 Gly-tRNA(Gly) + 12 Lys-tRNA(Lys) + 4 Phe-tRNA(Phe) + 2 Pro-tRNA(Pro) + 8 Ser-tRNA(Ser) + 6 Thr-tRNA(Thr) + 3 Asp-tRNA(Asp) + 4 s_0428 + 6 s_0748 => 478 H+ + 239 ADP + 478 phosphate + 239 GDP + 12 tRNA(Val), cytoplasmic + 7 tRNA(Ile), cytoplasmic + 14 tRNA(Leu), cytoplasmic + 3 tRNA(Met), cytoplasmic + 7 tRNA(Tyr), cytoplasmic + 12 tRNA(Ala), cytoplasmic + 5 tRNA(Asn), cytoplasmic + 5 tRNA(Gln), cytoplasmic + 9 tRNA(Gly), cytoplasmic + 12 tRNA(Lys), cytoplasmic + 4 tRNA(Phe), cytoplasmic + 2 tRNA(Pro), cytoplasmic + 8 tRNA(Ser), cytoplasmic + 6 tRNA(Thr), cytoplasmic + 3 tRNA(Asp), cytoplasmic + 4 s_1583 + 6 s_1591 + KLMA 20053 peptide  (cytoplasm)

16893. r_KLMA_20054_peptide_translation
   313 ATP + 626 H2O + 313 GTP + 9 Val-tRNA(Val) + 7 Ile-tRNA(Ile) + 7 Leu-tRNA(Leu) + Trp-tRNA(Trp) + 2 Met-tRNA(Met) + 3 His-tRNA(His) + 2 Tyr-tRNA(Tyr) + 22 Ala-tRNA(Ala) + Asn-tRNA(Asn) + 9 Gln-tRNA(Gln) + 8 Gly-tRNA(Gly) + 28 Lys-tRNA(Lys) + 6 Phe-tRNA(Phe) + 3 Pro-tRNA(Pro) + 13 Ser-tRNA(Ser) + 5 Thr-tRNA(Thr) + 3 Asp-tRNA(Asp) + 17 s_0428 + 10 s_0748 => 626 H+ + 313 ADP + 626 phosphate + 313 GDP + 9 tRNA(Val), cytoplasmic + 7 tRNA(Ile), cytoplasmic + 7 tRNA(Leu), cytoplasmic + tRNA(Trp), cytoplasmic + 2 tRNA(Met), cytoplasmic + 3 tRNA(His), cytoplasmic + 2 tRNA(Tyr), cytoplasmic + 22 tRNA(Ala), cytoplasmic + tRNA(Asn), cytoplasmic + 9 tRNA(Gln), cytoplasmic + 8 tRNA(Gly), cytoplasmic + 28 tRNA(Lys), cytoplasmic + 6 tRNA(Phe), cytoplasmic + 3 tRNA(Pro), cytoplasmic + 13 tRNA(Ser), cytoplasmic + 5 tRNA(Thr), cytoplasmic + 3 tRNA(Asp), cytoplasmic + 17 s_1583 + 10 s_1591 + KLMA 20054 peptide  (cytoplasm)

16894. r_KLMA_20084_peptide_translation
   2013 ATP + 4026 H2O + 2013 GTP + 63 Val-tRNA(Val) + 54 Ile-tRNA(Ile) + 115 Leu-tRNA(Leu) + 5 Trp-tRNA(Trp) + 27 Met-tRNA(Met) + 10 Cys-tRNA(Cys) + 24 His-tRNA(His) + 32 Tyr-tRNA(Tyr) + 78 Ala-tRNA(Ala) + 40 Asn-tRNA(Asn) + 33 Gln-tRNA(Gln) + 67 Gly-tRNA(Gly) + 65 Lys-tRNA(Lys) + 26 Phe-tRNA(Phe) + 36 Pro-tRNA(Pro) + 79 Ser-tRNA(Ser) + 56 Thr-tRNA(Thr) + 78 Asp-tRNA(Asp) + 21 s_0428 + 97 s_0748 => 4026 H+ + 2013 ADP + 4026 phosphate + 2013 GDP + 63 tRNA(Val), cytoplasmic + 54 tRNA(Ile), cytoplasmic + 115 tRNA(Leu), cytoplasmic + 5 tRNA(Trp), cytoplasmic + 27 tRNA(Met), cytoplasmic + 10 tRNA(Cys), cytoplasmic + 24 tRNA(His), cytoplasmic + 32 tRNA(Tyr), cytoplasmic + 78 tRNA(Ala), cytoplasmic + 40 tRNA(Asn), cytoplasmic + 33 tRNA(Gln), cytoplasmic + 67 tRNA(Gly), cytoplasmic + 65 tRNA(Lys), cytoplasmic + 26 tRNA(Phe), cytoplasmic + 36 tRNA(Pro), cytoplasmic + 79 tRNA(Ser), cytoplasmic + 56 tRNA(Thr), cytoplasmic + 78 tRNA(Asp), cytoplasmic + 21 s_1583 + 97 s_1591 + KLMA 20084 peptide  (cytoplasm)

16895. r_KLMA_20091_peptide_translation
   167 ATP + 334 H2O + 167 GTP + 7 Val-tRNA(Val) + Ile-tRNA(Ile) + 9 Leu-tRNA(Leu) + 2 Met-tRNA(Met) + 5 Cys-tRNA(Cys) + 4 His-tRNA(His) + 6 Ala-tRNA(Ala) + Asn-tRNA(Asn) + 3 Gln-tRNA(Gln) + 4 Gly-tRNA(Gly) + 7 Lys-tRNA(Lys) + 3 Phe-tRNA(Phe) + 4 Pro-tRNA(Pro) + 8 Ser-tRNA(Ser) + 10 Thr-tRNA(Thr) + 2 Asp-tRNA(Asp) + 4 s_0428 + 3 s_0748 => 334 H+ + 167 ADP + 334 phosphate + 167 GDP + 7 tRNA(Val), cytoplasmic + tRNA(Ile), cytoplasmic + 9 tRNA(Leu), cytoplasmic + 2 tRNA(Met), cytoplasmic + 5 tRNA(Cys), cytoplasmic + 4 tRNA(His), cytoplasmic + 6 tRNA(Ala), cytoplasmic + tRNA(Asn), cytoplasmic + 3 tRNA(Gln), cytoplasmic + 4 tRNA(Gly), cytoplasmic + 7 tRNA(Lys), cytoplasmic + 3 tRNA(Phe), cytoplasmic + 4 tRNA(Pro), cytoplasmic + 8 tRNA(Ser), cytoplasmic + 10 tRNA(Thr), cytoplasmic + 2 tRNA(Asp), cytoplasmic + 4 s_1583 + 3 s_1591 + KLMA 20091 peptide  (cytoplasm)

16896. r_KLMA_20112_peptide_translation
   433 ATP + 866 H2O + 433 GTP + 16 Val-tRNA(Val) + 17 Ile-tRNA(Ile) + 13 Leu-tRNA(Leu) + 2 Trp-tRNA(Trp) + 6 Met-tRNA(Met) + 4 Cys-tRNA(Cys) + 4 His-tRNA(His) + 13 Tyr-tRNA(Tyr) + 16 Ala-tRNA(Ala) + 9 Asn-tRNA(Asn) + 6 Gln-tRNA(Gln) + 21 Gly-tRNA(Gly) + 16 Lys-tRNA(Lys) + 5 Phe-tRNA(Phe) + 3 Pro-tRNA(Pro) + 17 Ser-tRNA(Ser) + 16 Thr-tRNA(Thr) + 12 Asp-tRNA(Asp) + 6 s_0428 + 14 s_0748 => 866 H+ + 433 ADP + 866 phosphate + 433 GDP + 16 tRNA(Val), cytoplasmic + 17 tRNA(Ile), cytoplasmic + 13 tRNA(Leu), cytoplasmic + 2 tRNA(Trp), cytoplasmic + 6 tRNA(Met), cytoplasmic + 4 tRNA(Cys), cytoplasmic + 4 tRNA(His), cytoplasmic + 13 tRNA(Tyr), cytoplasmic + 16 tRNA(Ala), cytoplasmic + 9 tRNA(Asn), cytoplasmic + 6 tRNA(Gln), cytoplasmic + 21 tRNA(Gly), cytoplasmic + 16 tRNA(Lys), cytoplasmic + 5 tRNA(Phe), cytoplasmic + 3 tRNA(Pro), cytoplasmic + 17 tRNA(Ser), cytoplasmic + 16 tRNA(Thr), cytoplasmic + 12 tRNA(Asp), cytoplasmic + 6 s_1583 + 14 s_1591 + KLMA 20112 peptide  (cytoplasm)

16897. r_KLMA_20126_peptide_translation
   1655 ATP + 3310 H2O + 1655 GTP + 68 Val-tRNA(Val) + 46 Ile-tRNA(Ile) + 84 Leu-tRNA(Leu) + 14 Trp-tRNA(Trp) + 15 Met-tRNA(Met) + 12 Cys-tRNA(Cys) + 18 His-tRNA(His) + 25 Tyr-tRNA(Tyr) + 56 Ala-tRNA(Ala) + 33 Asn-tRNA(Asn) + 32 Gln-tRNA(Gln) + 51 Gly-tRNA(Gly) + 48 Lys-tRNA(Lys) + 29 Phe-tRNA(Phe) + 27 Pro-tRNA(Pro) + 57 Ser-tRNA(Ser) + 55 Thr-tRNA(Thr) + 59 Asp-tRNA(Asp) + 35 s_0428 + 63 s_0748 => 3310 H+ + 1655 ADP + 3310 phosphate + 1655 GDP + 68 tRNA(Val), cytoplasmic + 46 tRNA(Ile), cytoplasmic + 84 tRNA(Leu), cytoplasmic + 14 tRNA(Trp), cytoplasmic + 15 tRNA(Met), cytoplasmic + 12 tRNA(Cys), cytoplasmic + 18 tRNA(His), cytoplasmic + 25 tRNA(Tyr), cytoplasmic + 56 tRNA(Ala), cytoplasmic + 33 tRNA(Asn), cytoplasmic + 32 tRNA(Gln), cytoplasmic + 51 tRNA(Gly), cytoplasmic + 48 tRNA(Lys), cytoplasmic + 29 tRNA(Phe), cytoplasmic + 27 tRNA(Pro), cytoplasmic + 57 tRNA(Ser), cytoplasmic + 55 tRNA(Thr), cytoplasmic + 59 tRNA(Asp), cytoplasmic + 35 s_1583 + 63 s_1591 + KLMA 20126 peptide  (cytoplasm)

16898. r_KLMA_20128_peptide_translation
   393 ATP + 786 H2O + 393 GTP + 16 Val-tRNA(Val) + 3 Ile-tRNA(Ile) + 17 Leu-tRNA(Leu) + 9 Met-tRNA(Met) + 2 His-tRNA(His) + 2 Tyr-tRNA(Tyr) + 10 Ala-tRNA(Ala) + 8 Asn-tRNA(Asn) + 13 Gln-tRNA(Gln) + 15 Gly-tRNA(Gly) + 17 Lys-tRNA(Lys) + 4 Phe-tRNA(Phe) + 2 Pro-tRNA(Pro) + 21 Ser-tRNA(Ser) + 10 Thr-tRNA(Thr) + 22 Asp-tRNA(Asp) + 9 s_0428 + 16 s_0748 => 786 H+ + 393 ADP + 786 phosphate + 393 GDP + 16 tRNA(Val), cytoplasmic + 3 tRNA(Ile), cytoplasmic + 17 tRNA(Leu), cytoplasmic + 9 tRNA(Met), cytoplasmic + 2 tRNA(His), cytoplasmic + 2 tRNA(Tyr), cytoplasmic + 10 tRNA(Ala), cytoplasmic + 8 tRNA(Asn), cytoplasmic + 13 tRNA(Gln), cytoplasmic + 15 tRNA(Gly), cytoplasmic + 17 tRNA(Lys), cytoplasmic + 4 tRNA(Phe), cytoplasmic + 2 tRNA(Pro), cytoplasmic + 21 tRNA(Ser), cytoplasmic + 10 tRNA(Thr), cytoplasmic + 22 tRNA(Asp), cytoplasmic + 9 s_1583 + 16 s_1591 + KLMA 20128 peptide  (cytoplasm)

16899. r_KLMA_20139_peptide_translation
   1475 ATP + 2950 H2O + 1475 GTP + 42 Val-tRNA(Val) + 35 Ile-tRNA(Ile) + 79 Leu-tRNA(Leu) + 5 Trp-tRNA(Trp) + 15 Met-tRNA(Met) + 12 Cys-tRNA(Cys) + 24 His-tRNA(His) + 14 Tyr-tRNA(Tyr) + 53 Ala-tRNA(Ala) + 30 Asn-tRNA(Asn) + 32 Gln-tRNA(Gln) + 49 Gly-tRNA(Gly) + 60 Lys-tRNA(Lys) + 29 Phe-tRNA(Phe) + 30 Pro-tRNA(Pro) + 46 Ser-tRNA(Ser) + 51 Thr-tRNA(Thr) + 40 Asp-tRNA(Asp) + 42 s_0428 + 49 s_0748 => 2950 H+ + 1475 ADP + 2950 phosphate + 1475 GDP + 42 tRNA(Val), cytoplasmic + 35 tRNA(Ile), cytoplasmic + 79 tRNA(Leu), cytoplasmic + 5 tRNA(Trp), cytoplasmic + 15 tRNA(Met), cytoplasmic + 12 tRNA(Cys), cytoplasmic + 24 tRNA(His), cytoplasmic + 14 tRNA(Tyr), cytoplasmic + 53 tRNA(Ala), cytoplasmic + 30 tRNA(Asn), cytoplasmic + 32 tRNA(Gln), cytoplasmic + 49 tRNA(Gly), cytoplasmic + 60 tRNA(Lys), cytoplasmic + 29 tRNA(Phe), cytoplasmic + 30 tRNA(Pro), cytoplasmic + 46 tRNA(Ser), cytoplasmic + 51 tRNA(Thr), cytoplasmic + 40 tRNA(Asp), cytoplasmic + 42 s_1583 + 49 s_1591 + KLMA 20139 peptide  (cytoplasm)

16900. r_KLMA_20147_peptide_translation
   1043 ATP + 2086 H2O + 1043 GTP + 45 Val-tRNA(Val) + 24 Ile-tRNA(Ile) + 48 Leu-tRNA(Leu) + 7 Trp-tRNA(Trp) + 10 Met-tRNA(Met) + 6 Cys-tRNA(Cys) + 14 His-tRNA(His) + 15 Tyr-tRNA(Tyr) + 32 Ala-tRNA(Ala) + 23 Asn-tRNA(Asn) + 24 Gln-tRNA(Gln) + 24 Gly-tRNA(Gly) + 38 Lys-tRNA(Lys) + 20 Phe-tRNA(Phe) + 25 Pro-tRNA(Pro) + 48 Ser-tRNA(Ser) + 33 Thr-tRNA(Thr) + 32 Asp-tRNA(Asp) + 28 s_0428 + 25 s_0748 => 2086 H+ + 1043 ADP + 2086 phosphate + 1043 GDP + 45 tRNA(Val), cytoplasmic + 24 tRNA(Ile), cytoplasmic + 48 tRNA(Leu), cytoplasmic + 7 tRNA(Trp), cytoplasmic + 10 tRNA(Met), cytoplasmic + 6 tRNA(Cys), cytoplasmic + 14 tRNA(His), cytoplasmic + 15 tRNA(Tyr), cytoplasmic + 32 tRNA(Ala), cytoplasmic + 23 tRNA(Asn), cytoplasmic + 24 tRNA(Gln), cytoplasmic + 24 tRNA(Gly), cytoplasmic + 38 tRNA(Lys), cytoplasmic + 20 tRNA(Phe), cytoplasmic + 25 tRNA(Pro), cytoplasmic + 48 tRNA(Ser), cytoplasmic + 33 tRNA(Thr), cytoplasmic + 32 tRNA(Asp), cytoplasmic + 28 s_1583 + 25 s_1591 + KLMA 20147 peptide  (cytoplasm)

16901. r_KLMA_20159_peptide_translation
   503 ATP + 1006 H2O + 503 GTP + 19 Val-tRNA(Val) + 3 Ile-tRNA(Ile) + 20 Leu-tRNA(Leu) + Trp-tRNA(Trp) + 10 Met-tRNA(Met) + 7 His-tRNA(His) + 8 Tyr-tRNA(Tyr) + 10 Ala-tRNA(Ala) + 7 Asn-tRNA(Asn) + 14 Gln-tRNA(Gln) + 14 Gly-tRNA(Gly) + 37 Lys-tRNA(Lys) + 7 Phe-tRNA(Phe) + 2 Pro-tRNA(Pro) + 20 Ser-tRNA(Ser) + 9 Thr-tRNA(Thr) + 12 Asp-tRNA(Asp) + 24 s_0428 + 27 s_0748 => 1006 H+ + 503 ADP + 1006 phosphate + 503 GDP + 19 tRNA(Val), cytoplasmic + 3 tRNA(Ile), cytoplasmic + 20 tRNA(Leu), cytoplasmic + tRNA(Trp), cytoplasmic + 10 tRNA(Met), cytoplasmic + 7 tRNA(His), cytoplasmic + 8 tRNA(Tyr), cytoplasmic + 10 tRNA(Ala), cytoplasmic + 7 tRNA(Asn), cytoplasmic + 14 tRNA(Gln), cytoplasmic + 14 tRNA(Gly), cytoplasmic + 37 tRNA(Lys), cytoplasmic + 7 tRNA(Phe), cytoplasmic + 2 tRNA(Pro), cytoplasmic + 20 tRNA(Ser), cytoplasmic + 9 tRNA(Thr), cytoplasmic + 12 tRNA(Asp), cytoplasmic + 24 s_1583 + 27 s_1591 + KLMA 20159 peptide  (cytoplasm)

16902. r_KLMA_20173_peptide_translation
   1145 ATP + 2290 H2O + 1145 GTP + 44 Val-tRNA(Val) + 38 Ile-tRNA(Ile) + 61 Leu-tRNA(Leu) + 6 Trp-tRNA(Trp) + 11 Met-tRNA(Met) + 13 Cys-tRNA(Cys) + 13 His-tRNA(His) + 11 Tyr-tRNA(Tyr) + 40 Ala-tRNA(Ala) + 31 Asn-tRNA(Asn) + 24 Gln-tRNA(Gln) + 29 Gly-tRNA(Gly) + 44 Lys-tRNA(Lys) + 18 Phe-tRNA(Phe) + 27 Pro-tRNA(Pro) + 41 Ser-tRNA(Ser) + 34 Thr-tRNA(Thr) + 33 Asp-tRNA(Asp) + 22 s_0428 + 32 s_0748 => 2290 H+ + 1145 ADP + 2290 phosphate + 1145 GDP + 44 tRNA(Val), cytoplasmic + 38 tRNA(Ile), cytoplasmic + 61 tRNA(Leu), cytoplasmic + 6 tRNA(Trp), cytoplasmic + 11 tRNA(Met), cytoplasmic + 13 tRNA(Cys), cytoplasmic + 13 tRNA(His), cytoplasmic + 11 tRNA(Tyr), cytoplasmic + 40 tRNA(Ala), cytoplasmic + 31 tRNA(Asn), cytoplasmic + 24 tRNA(Gln), cytoplasmic + 29 tRNA(Gly), cytoplasmic + 44 tRNA(Lys), cytoplasmic + 18 tRNA(Phe), cytoplasmic + 27 tRNA(Pro), cytoplasmic + 41 tRNA(Ser), cytoplasmic + 34 tRNA(Thr), cytoplasmic + 33 tRNA(Asp), cytoplasmic + 22 s_1583 + 32 s_1591 + KLMA 20173 peptide  (cytoplasm)

16903. r_KLMA_20192_peptide_translation
   891 ATP + 1782 H2O + 891 GTP + 31 Val-tRNA(Val) + 15 Ile-tRNA(Ile) + 40 Leu-tRNA(Leu) + 5 Trp-tRNA(Trp) + 5 Met-tRNA(Met) + 8 His-tRNA(His) + 9 Tyr-tRNA(Tyr) + 21 Ala-tRNA(Ala) + 16 Asn-tRNA(Asn) + 17 Gln-tRNA(Gln) + 17 Gly-tRNA(Gly) + 77 Lys-tRNA(Lys) + 4 Phe-tRNA(Phe) + 14 Pro-tRNA(Pro) + 39 Ser-tRNA(Ser) + 28 Thr-tRNA(Thr) + 24 Asp-tRNA(Asp) + 21 s_0428 + 54 s_0748 => 1782 H+ + 891 ADP + 1782 phosphate + 891 GDP + 31 tRNA(Val), cytoplasmic + 15 tRNA(Ile), cytoplasmic + 40 tRNA(Leu), cytoplasmic + 5 tRNA(Trp), cytoplasmic + 5 tRNA(Met), cytoplasmic + 8 tRNA(His), cytoplasmic + 9 tRNA(Tyr), cytoplasmic + 21 tRNA(Ala), cytoplasmic + 16 tRNA(Asn), cytoplasmic + 17 tRNA(Gln), cytoplasmic + 17 tRNA(Gly), cytoplasmic + 77 tRNA(Lys), cytoplasmic + 4 tRNA(Phe), cytoplasmic + 14 tRNA(Pro), cytoplasmic + 39 tRNA(Ser), cytoplasmic + 28 tRNA(Thr), cytoplasmic + 24 tRNA(Asp), cytoplasmic + 21 s_1583 + 54 s_1591 + KLMA 20192 peptide  (cytoplasm)

16904. r_KLMA_20233_peptide_translation
   867 ATP + 1734 H2O + 867 GTP + 34 Val-tRNA(Val) + 19 Ile-tRNA(Ile) + 52 Leu-tRNA(Leu) + 5 Trp-tRNA(Trp) + 8 Met-tRNA(Met) + 4 Cys-tRNA(Cys) + 4 His-tRNA(His) + 13 Tyr-tRNA(Tyr) + 27 Ala-tRNA(Ala) + 12 Asn-tRNA(Asn) + 15 Gln-tRNA(Gln) + 27 Gly-tRNA(Gly) + 56 Lys-tRNA(Lys) + 18 Phe-tRNA(Phe) + 9 Pro-tRNA(Pro) + 32 Ser-tRNA(Ser) + 19 Thr-tRNA(Thr) + 30 Asp-tRNA(Asp) + 16 s_0428 + 33 s_0748 => 1734 H+ + 867 ADP + 1734 phosphate + 867 GDP + 34 tRNA(Val), cytoplasmic + 19 tRNA(Ile), cytoplasmic + 52 tRNA(Leu), cytoplasmic + 5 tRNA(Trp), cytoplasmic + 8 tRNA(Met), cytoplasmic + 4 tRNA(Cys), cytoplasmic + 4 tRNA(His), cytoplasmic + 13 tRNA(Tyr), cytoplasmic + 27 tRNA(Ala), cytoplasmic + 12 tRNA(Asn), cytoplasmic + 15 tRNA(Gln), cytoplasmic + 27 tRNA(Gly), cytoplasmic + 56 tRNA(Lys), cytoplasmic + 18 tRNA(Phe), cytoplasmic + 9 tRNA(Pro), cytoplasmic + 32 tRNA(Ser), cytoplasmic + 19 tRNA(Thr), cytoplasmic + 30 tRNA(Asp), cytoplasmic + 16 s_1583 + 33 s_1591 + KLMA 20233 peptide  (cytoplasm)

16905. r_KLMA_20268_peptide_translation
   517 ATP + 1034 H2O + 517 GTP + 23 Val-tRNA(Val) + 16 Ile-tRNA(Ile) + 20 Leu-tRNA(Leu) + 3 Trp-tRNA(Trp) + 4 Met-tRNA(Met) + Cys-tRNA(Cys) + 3 His-tRNA(His) + 5 Tyr-tRNA(Tyr) + 22 Ala-tRNA(Ala) + 7 Asn-tRNA(Asn) + 11 Gln-tRNA(Gln) + 32 Gly-tRNA(Gly) + 20 Lys-tRNA(Lys) + 7 Phe-tRNA(Phe) + 15 Pro-tRNA(Pro) + 18 Ser-tRNA(Ser) + 16 Thr-tRNA(Thr) + 7 Asp-tRNA(Asp) + 18 s_0428 + 10 s_0748 => 1034 H+ + 517 ADP + 1034 phosphate + 517 GDP + 23 tRNA(Val), cytoplasmic + 16 tRNA(Ile), cytoplasmic + 20 tRNA(Leu), cytoplasmic + 3 tRNA(Trp), cytoplasmic + 4 tRNA(Met), cytoplasmic + tRNA(Cys), cytoplasmic + 3 tRNA(His), cytoplasmic + 5 tRNA(Tyr), cytoplasmic + 22 tRNA(Ala), cytoplasmic + 7 tRNA(Asn), cytoplasmic + 11 tRNA(Gln), cytoplasmic + 32 tRNA(Gly), cytoplasmic + 20 tRNA(Lys), cytoplasmic + 7 tRNA(Phe), cytoplasmic + 15 tRNA(Pro), cytoplasmic + 18 tRNA(Ser), cytoplasmic + 16 tRNA(Thr), cytoplasmic + 7 tRNA(Asp), cytoplasmic + 18 s_1583 + 10 s_1591 + KLMA 20268 peptide  (cytoplasm)

16906. r_KLMA_20302_peptide_translation
   581 ATP + 1162 H2O + 581 GTP + 17 Val-tRNA(Val) + 25 Ile-tRNA(Ile) + 17 Leu-tRNA(Leu) + 3 Trp-tRNA(Trp) + 9 Met-tRNA(Met) + 4 Cys-tRNA(Cys) + 10 His-tRNA(His) + 8 Tyr-tRNA(Tyr) + 16 Ala-tRNA(Ala) + 17 Asn-tRNA(Asn) + 13 Gln-tRNA(Gln) + 13 Gly-tRNA(Gly) + 28 Lys-tRNA(Lys) + 6 Phe-tRNA(Phe) + 7 Pro-tRNA(Pro) + 22 Ser-tRNA(Ser) + 17 Thr-tRNA(Thr) + 19 Asp-tRNA(Asp) + 11 s_0428 + 28 s_0748 => 1162 H+ + 581 ADP + 1162 phosphate + 581 GDP + 17 tRNA(Val), cytoplasmic + 25 tRNA(Ile), cytoplasmic + 17 tRNA(Leu), cytoplasmic + 3 tRNA(Trp), cytoplasmic + 9 tRNA(Met), cytoplasmic + 4 tRNA(Cys), cytoplasmic + 10 tRNA(His), cytoplasmic + 8 tRNA(Tyr), cytoplasmic + 16 tRNA(Ala), cytoplasmic + 17 tRNA(Asn), cytoplasmic + 13 tRNA(Gln), cytoplasmic + 13 tRNA(Gly), cytoplasmic + 28 tRNA(Lys), cytoplasmic + 6 tRNA(Phe), cytoplasmic + 7 tRNA(Pro), cytoplasmic + 22 tRNA(Ser), cytoplasmic + 17 tRNA(Thr), cytoplasmic + 19 tRNA(Asp), cytoplasmic + 11 s_1583 + 28 s_1591 + KLMA 20302 peptide  (cytoplasm)

16907. r_KLMA_20318_peptide_translation
   347 ATP + 694 H2O + 347 GTP + 19 Val-tRNA(Val) + 7 Ile-tRNA(Ile) + 12 Leu-tRNA(Leu) + 2 Trp-tRNA(Trp) + 5 Met-tRNA(Met) + 7 His-tRNA(His) + 10 Tyr-tRNA(Tyr) + 10 Ala-tRNA(Ala) + 6 Asn-tRNA(Asn) + 6 Gln-tRNA(Gln) + 5 Gly-tRNA(Gly) + 18 Lys-tRNA(Lys) + 8 Phe-tRNA(Phe) + 8 Pro-tRNA(Pro) + 9 Ser-tRNA(Ser) + 9 Thr-tRNA(Thr) + 6 Asp-tRNA(Asp) + 17 s_0428 + 9 s_0748 => 694 H+ + 347 ADP + 694 phosphate + 347 GDP + 19 tRNA(Val), cytoplasmic + 7 tRNA(Ile), cytoplasmic + 12 tRNA(Leu), cytoplasmic + 2 tRNA(Trp), cytoplasmic + 5 tRNA(Met), cytoplasmic + 7 tRNA(His), cytoplasmic + 10 tRNA(Tyr), cytoplasmic + 10 tRNA(Ala), cytoplasmic + 6 tRNA(Asn), cytoplasmic + 6 tRNA(Gln), cytoplasmic + 5 tRNA(Gly), cytoplasmic + 18 tRNA(Lys), cytoplasmic + 8 tRNA(Phe), cytoplasmic + 8 tRNA(Pro), cytoplasmic + 9 tRNA(Ser), cytoplasmic + 9 tRNA(Thr), cytoplasmic + 6 tRNA(Asp), cytoplasmic + 17 s_1583 + 9 s_1591 + KLMA 20318 peptide  (cytoplasm)

16908. r_KLMA_20320_peptide_translation
   1029 ATP + 2058 H2O + 1029 GTP + 30 Val-tRNA(Val) + 26 Ile-tRNA(Ile) + 52 Leu-tRNA(Leu) + 2 Trp-tRNA(Trp) + 10 Met-tRNA(Met) + 4 Cys-tRNA(Cys) + 7 His-tRNA(His) + 14 Tyr-tRNA(Tyr) + 58 Ala-tRNA(Ala) + 15 Asn-tRNA(Asn) + 9 Gln-tRNA(Gln) + 20 Gly-tRNA(Gly) + 73 Lys-tRNA(Lys) + 8 Phe-tRNA(Phe) + 10 Pro-tRNA(Pro) + 41 Ser-tRNA(Ser) + 25 Thr-tRNA(Thr) + 33 Asp-tRNA(Asp) + 21 s_0428 + 56 s_0748 => 2058 H+ + 1029 ADP + 2058 phosphate + 1029 GDP + 30 tRNA(Val), cytoplasmic + 26 tRNA(Ile), cytoplasmic + 52 tRNA(Leu), cytoplasmic + 2 tRNA(Trp), cytoplasmic + 10 tRNA(Met), cytoplasmic + 4 tRNA(Cys), cytoplasmic + 7 tRNA(His), cytoplasmic + 14 tRNA(Tyr), cytoplasmic + 58 tRNA(Ala), cytoplasmic + 15 tRNA(Asn), cytoplasmic + 9 tRNA(Gln), cytoplasmic + 20 tRNA(Gly), cytoplasmic + 73 tRNA(Lys), cytoplasmic + 8 tRNA(Phe), cytoplasmic + 10 tRNA(Pro), cytoplasmic + 41 tRNA(Ser), cytoplasmic + 25 tRNA(Thr), cytoplasmic + 33 tRNA(Asp), cytoplasmic + 21 s_1583 + 56 s_1591 + KLMA 20320 peptide  (cytoplasm)

16909. r_KLMA_20339_peptide_translation
   351 ATP + 702 H2O + 351 GTP + 13 Val-tRNA(Val) + 12 Ile-tRNA(Ile) + 11 Leu-tRNA(Leu) + Trp-tRNA(Trp) + 5 Met-tRNA(Met) + Cys-tRNA(Cys) + 4 His-tRNA(His) + 6 Tyr-tRNA(Tyr) + 9 Ala-tRNA(Ala) + 7 Asn-tRNA(Asn) + 7 Gln-tRNA(Gln) + 16 Gly-tRNA(Gly) + 16 Lys-tRNA(Lys) + 6 Phe-tRNA(Phe) + 5 Pro-tRNA(Pro) + 11 Ser-tRNA(Ser) + 9 Thr-tRNA(Thr) + 7 Asp-tRNA(Asp) + 17 s_0428 + 12 s_0748 => 702 H+ + 351 ADP + 702 phosphate + 351 GDP + 13 tRNA(Val), cytoplasmic + 12 tRNA(Ile), cytoplasmic + 11 tRNA(Leu), cytoplasmic + tRNA(Trp), cytoplasmic + 5 tRNA(Met), cytoplasmic + tRNA(Cys), cytoplasmic + 4 tRNA(His), cytoplasmic + 6 tRNA(Tyr), cytoplasmic + 9 tRNA(Ala), cytoplasmic + 7 tRNA(Asn), cytoplasmic + 7 tRNA(Gln), cytoplasmic + 16 tRNA(Gly), cytoplasmic + 16 tRNA(Lys), cytoplasmic + 6 tRNA(Phe), cytoplasmic + 5 tRNA(Pro), cytoplasmic + 11 tRNA(Ser), cytoplasmic + 9 tRNA(Thr), cytoplasmic + 7 tRNA(Asp), cytoplasmic + 17 s_1583 + 12 s_1591 + KLMA 20339 peptide  (cytoplasm)

16910. r_KLMA_20340_peptide_translation
   571 ATP + 1142 H2O + 571 GTP + 18 Val-tRNA(Val) + 15 Ile-tRNA(Ile) + 24 Leu-tRNA(Leu) + 6 Trp-tRNA(Trp) + 6 Met-tRNA(Met) + 5 Cys-tRNA(Cys) + 7 His-tRNA(His) + 11 Tyr-tRNA(Tyr) + 25 Ala-tRNA(Ala) + 11 Asn-tRNA(Asn) + 14 Gln-tRNA(Gln) + 25 Gly-tRNA(Gly) + 16 Lys-tRNA(Lys) + 13 Phe-tRNA(Phe) + 7 Pro-tRNA(Pro) + 22 Ser-tRNA(Ser) + 18 Thr-tRNA(Thr) + 17 Asp-tRNA(Asp) + 9 s_0428 + 16 s_0748 => 1142 H+ + 571 ADP + 1142 phosphate + 571 GDP + 18 tRNA(Val), cytoplasmic + 15 tRNA(Ile), cytoplasmic + 24 tRNA(Leu), cytoplasmic + 6 tRNA(Trp), cytoplasmic + 6 tRNA(Met), cytoplasmic + 5 tRNA(Cys), cytoplasmic + 7 tRNA(His), cytoplasmic + 11 tRNA(Tyr), cytoplasmic + 25 tRNA(Ala), cytoplasmic + 11 tRNA(Asn), cytoplasmic + 14 tRNA(Gln), cytoplasmic + 25 tRNA(Gly), cytoplasmic + 16 tRNA(Lys), cytoplasmic + 13 tRNA(Phe), cytoplasmic + 7 tRNA(Pro), cytoplasmic + 22 tRNA(Ser), cytoplasmic + 18 tRNA(Thr), cytoplasmic + 17 tRNA(Asp), cytoplasmic + 9 s_1583 + 16 s_1591 + KLMA 20340 peptide  (cytoplasm)

16911. r_KLMA_20355_peptide_translation
   217 ATP + 434 H2O + 217 GTP + 7 Val-tRNA(Val) + 2 Ile-tRNA(Ile) + 11 Leu-tRNA(Leu) + 3 Met-tRNA(Met) + 2 Tyr-tRNA(Tyr) + 22 Ala-tRNA(Ala) + 4 Asn-tRNA(Asn) + 9 Gly-tRNA(Gly) + 6 Lys-tRNA(Lys) + 2 Phe-tRNA(Phe) + 2 Pro-tRNA(Pro) + 14 Ser-tRNA(Ser) + 2 Thr-tRNA(Thr) + 5 Asp-tRNA(Asp) + 17 s_0748 => 434 H+ + 217 ADP + 434 phosphate + 217 GDP + 7 tRNA(Val), cytoplasmic + 2 tRNA(Ile), cytoplasmic + 11 tRNA(Leu), cytoplasmic + 3 tRNA(Met), cytoplasmic + 2 tRNA(Tyr), cytoplasmic + 22 tRNA(Ala), cytoplasmic + 4 tRNA(Asn), cytoplasmic + 9 tRNA(Gly), cytoplasmic + 6 tRNA(Lys), cytoplasmic + 2 tRNA(Phe), cytoplasmic + 2 tRNA(Pro), cytoplasmic + 14 tRNA(Ser), cytoplasmic + 2 tRNA(Thr), cytoplasmic + 5 tRNA(Asp), cytoplasmic + 17 s_1591 + KLMA 20355 peptide  (cytoplasm)

16912. r_KLMA_20356_peptide_translation
   287 ATP + 574 H2O + 287 GTP + 13 Val-tRNA(Val) + 6 Ile-tRNA(Ile) + 11 Leu-tRNA(Leu) + 7 Met-tRNA(Met) + 3 His-tRNA(His) + 5 Tyr-tRNA(Tyr) + 13 Ala-tRNA(Ala) + 5 Asn-tRNA(Asn) + Gln-tRNA(Gln) + 10 Gly-tRNA(Gly) + 12 Lys-tRNA(Lys) + 6 Phe-tRNA(Phe) + 10 Pro-tRNA(Pro) + 7 Ser-tRNA(Ser) + 7 Thr-tRNA(Thr) + Asp-tRNA(Asp) + 14 s_0428 + 12 s_0748 => 574 H+ + 287 ADP + 574 phosphate + 287 GDP + 13 tRNA(Val), cytoplasmic + 6 tRNA(Ile), cytoplasmic + 11 tRNA(Leu), cytoplasmic + 7 tRNA(Met), cytoplasmic + 3 tRNA(His), cytoplasmic + 5 tRNA(Tyr), cytoplasmic + 13 tRNA(Ala), cytoplasmic + 5 tRNA(Asn), cytoplasmic + tRNA(Gln), cytoplasmic + 10 tRNA(Gly), cytoplasmic + 12 tRNA(Lys), cytoplasmic + 6 tRNA(Phe), cytoplasmic + 10 tRNA(Pro), cytoplasmic + 7 tRNA(Ser), cytoplasmic + 7 tRNA(Thr), cytoplasmic + tRNA(Asp), cytoplasmic + 14 s_1583 + 12 s_1591 + KLMA 20356 peptide  (cytoplasm)

16913. r_KLMA_20359_peptide_translation
   899 ATP + 1798 H2O + 899 GTP + 30 Val-tRNA(Val) + 18 Ile-tRNA(Ile) + 34 Leu-tRNA(Leu) + Trp-tRNA(Trp) + 5 Met-tRNA(Met) + 3 Cys-tRNA(Cys) + 10 His-tRNA(His) + 8 Tyr-tRNA(Tyr) + 34 Ala-tRNA(Ala) + 19 Asn-tRNA(Asn) + 13 Gln-tRNA(Gln) + 21 Gly-tRNA(Gly) + 61 Lys-tRNA(Lys) + 16 Phe-tRNA(Phe) + 15 Pro-tRNA(Pro) + 35 Ser-tRNA(Ser) + 23 Thr-tRNA(Thr) + 25 Asp-tRNA(Asp) + 25 s_0428 + 53 s_0748 => 1798 H+ + 899 ADP + 1798 phosphate + 899 GDP + 30 tRNA(Val), cytoplasmic + 18 tRNA(Ile), cytoplasmic + 34 tRNA(Leu), cytoplasmic + tRNA(Trp), cytoplasmic + 5 tRNA(Met), cytoplasmic + 3 tRNA(Cys), cytoplasmic + 10 tRNA(His), cytoplasmic + 8 tRNA(Tyr), cytoplasmic + 34 tRNA(Ala), cytoplasmic + 19 tRNA(Asn), cytoplasmic + 13 tRNA(Gln), cytoplasmic + 21 tRNA(Gly), cytoplasmic + 61 tRNA(Lys), cytoplasmic + 16 tRNA(Phe), cytoplasmic + 15 tRNA(Pro), cytoplasmic + 35 tRNA(Ser), cytoplasmic + 23 tRNA(Thr), cytoplasmic + 25 tRNA(Asp), cytoplasmic + 25 s_1583 + 53 s_1591 + KLMA 20359 peptide  (cytoplasm)

16914. r_KLMA_20373_peptide_translation
   1949 ATP + 3898 H2O + 1949 GTP + 56 Val-tRNA(Val) + 46 Ile-tRNA(Ile) + 86 Leu-tRNA(Leu) + 12 Trp-tRNA(Trp) + 27 Met-tRNA(Met) + 11 Cys-tRNA(Cys) + 22 His-tRNA(His) + 44 Tyr-tRNA(Tyr) + 51 Ala-tRNA(Ala) + 78 Asn-tRNA(Asn) + 39 Gln-tRNA(Gln) + 48 Gly-tRNA(Gly) + 71 Lys-tRNA(Lys) + 45 Phe-tRNA(Phe) + 57 Pro-tRNA(Pro) + 60 Ser-tRNA(Ser) + 32 Thr-tRNA(Thr) + 56 Asp-tRNA(Asp) + 50 s_0428 + 83 s_0748 => 3898 H+ + 1949 ADP + 3898 phosphate + 1949 GDP + 56 tRNA(Val), cytoplasmic + 46 tRNA(Ile), cytoplasmic + 86 tRNA(Leu), cytoplasmic + 12 tRNA(Trp), cytoplasmic + 27 tRNA(Met), cytoplasmic + 11 tRNA(Cys), cytoplasmic + 22 tRNA(His), cytoplasmic + 44 tRNA(Tyr), cytoplasmic + 51 tRNA(Ala), cytoplasmic + 78 tRNA(Asn), cytoplasmic + 39 tRNA(Gln), cytoplasmic + 48 tRNA(Gly), cytoplasmic + 71 tRNA(Lys), cytoplasmic + 45 tRNA(Phe), cytoplasmic + 57 tRNA(Pro), cytoplasmic + 60 tRNA(Ser), cytoplasmic + 32 tRNA(Thr), cytoplasmic + 56 tRNA(Asp), cytoplasmic + 50 s_1583 + 83 s_1591 + KLMA 20373 peptide  (cytoplasm)

16915. r_KLMA_20398_peptide_translation
   1289 ATP + 2578 H2O + 1289 GTP + 40 Val-tRNA(Val) + 44 Ile-tRNA(Ile) + 72 Leu-tRNA(Leu) + 3 Trp-tRNA(Trp) + 11 Met-tRNA(Met) + 5 Cys-tRNA(Cys) + 11 His-tRNA(His) + 13 Tyr-tRNA(Tyr) + 28 Ala-tRNA(Ala) + 46 Asn-tRNA(Asn) + 31 Gln-tRNA(Gln) + 16 Gly-tRNA(Gly) + 51 Lys-tRNA(Lys) + 20 Phe-tRNA(Phe) + 21 Pro-tRNA(Pro) + 77 Ser-tRNA(Ser) + 41 Thr-tRNA(Thr) + 47 Asp-tRNA(Asp) + 23 s_0428 + 44 s_0748 => 2578 H+ + 1289 ADP + 2578 phosphate + 1289 GDP + 40 tRNA(Val), cytoplasmic + 44 tRNA(Ile), cytoplasmic + 72 tRNA(Leu), cytoplasmic + 3 tRNA(Trp), cytoplasmic + 11 tRNA(Met), cytoplasmic + 5 tRNA(Cys), cytoplasmic + 11 tRNA(His), cytoplasmic + 13 tRNA(Tyr), cytoplasmic + 28 tRNA(Ala), cytoplasmic + 46 tRNA(Asn), cytoplasmic + 31 tRNA(Gln), cytoplasmic + 16 tRNA(Gly), cytoplasmic + 51 tRNA(Lys), cytoplasmic + 20 tRNA(Phe), cytoplasmic + 21 tRNA(Pro), cytoplasmic + 77 tRNA(Ser), cytoplasmic + 41 tRNA(Thr), cytoplasmic + 47 tRNA(Asp), cytoplasmic + 23 s_1583 + 44 s_1591 + KLMA 20398 peptide  (cytoplasm)

16916. r_KLMA_20403_peptide_translation
   301 ATP + 602 H2O + 301 GTP + 13 Val-tRNA(Val) + 5 Ile-tRNA(Ile) + 12 Leu-tRNA(Leu) + 2 Trp-tRNA(Trp) + 4 Met-tRNA(Met) + 10 His-tRNA(His) + 5 Tyr-tRNA(Tyr) + 13 Ala-tRNA(Ala) + 2 Asn-tRNA(Asn) + 2 Gln-tRNA(Gln) + 18 Gly-tRNA(Gly) + 19 Lys-tRNA(Lys) + 4 Phe-tRNA(Phe) + 8 Pro-tRNA(Pro) + 6 Ser-tRNA(Ser) + 6 Thr-tRNA(Thr) + 3 Asp-tRNA(Asp) + 11 s_0428 + 7 s_0748 => 602 H+ + 301 ADP + 602 phosphate + 301 GDP + 13 tRNA(Val), cytoplasmic + 5 tRNA(Ile), cytoplasmic + 12 tRNA(Leu), cytoplasmic + 2 tRNA(Trp), cytoplasmic + 4 tRNA(Met), cytoplasmic + 10 tRNA(His), cytoplasmic + 5 tRNA(Tyr), cytoplasmic + 13 tRNA(Ala), cytoplasmic + 2 tRNA(Asn), cytoplasmic + 2 tRNA(Gln), cytoplasmic + 18 tRNA(Gly), cytoplasmic + 19 tRNA(Lys), cytoplasmic + 4 tRNA(Phe), cytoplasmic + 8 tRNA(Pro), cytoplasmic + 6 tRNA(Ser), cytoplasmic + 6 tRNA(Thr), cytoplasmic + 3 tRNA(Asp), cytoplasmic + 11 s_1583 + 7 s_1591 + KLMA 20403 peptide  (cytoplasm)

16917. r_KLMA_20409_peptide_translation
   1301 ATP + 2602 H2O + 1301 GTP + 32 Val-tRNA(Val) + 32 Ile-tRNA(Ile) + 71 Leu-tRNA(Leu) + 7 Trp-tRNA(Trp) + 7 Met-tRNA(Met) + 5 Cys-tRNA(Cys) + 11 His-tRNA(His) + 19 Tyr-tRNA(Tyr) + 44 Ala-tRNA(Ala) + 38 Asn-tRNA(Asn) + 30 Gln-tRNA(Gln) + 38 Gly-tRNA(Gly) + 66 Lys-tRNA(Lys) + 24 Phe-tRNA(Phe) + 31 Pro-tRNA(Pro) + 32 Ser-tRNA(Ser) + 27 Thr-tRNA(Thr) + 39 Asp-tRNA(Asp) + 36 s_0428 + 61 s_0748 => 2602 H+ + 1301 ADP + 2602 phosphate + 1301 GDP + 32 tRNA(Val), cytoplasmic + 32 tRNA(Ile), cytoplasmic + 71 tRNA(Leu), cytoplasmic + 7 tRNA(Trp), cytoplasmic + 7 tRNA(Met), cytoplasmic + 5 tRNA(Cys), cytoplasmic + 11 tRNA(His), cytoplasmic + 19 tRNA(Tyr), cytoplasmic + 44 tRNA(Ala), cytoplasmic + 38 tRNA(Asn), cytoplasmic + 30 tRNA(Gln), cytoplasmic + 38 tRNA(Gly), cytoplasmic + 66 tRNA(Lys), cytoplasmic + 24 tRNA(Phe), cytoplasmic + 31 tRNA(Pro), cytoplasmic + 32 tRNA(Ser), cytoplasmic + 27 tRNA(Thr), cytoplasmic + 39 tRNA(Asp), cytoplasmic + 36 s_1583 + 61 s_1591 + KLMA 20409 peptide  (cytoplasm)